Nicotinate and nicotinamide metabolism in Coprococcus sp. CAG:782 (metagenomic species pangenome msp_0668)
Subsystem of Gut microbiome atlas model msp_0668, a genome-scale metabolic model of Coprococcus sp. CAG:782 (metagenomic species pangenome msp_0668). It holds 18 reactions.
The model file names no subsystems; reactions are grouped by the subsystem or pathway that their identifiers have in BiGG, VMH, KEGG or MetaCyc, so a group may be only a fragment of its pathway.

1. NAD+ phosphohydrolase, EC 3.6.1.22, 3.6.1.9
   H2O + NAD => AMP + Nicotinamide ribonucleotide  (cytosol)

2. ATP:nicotinamide-nucleotide adenylyltransferase, EC 2.7.7.1, 2.7.7.18
   ATP + Nicotinamide ribonucleotide <=> NAD + PPi  (cytosol)

3. Nicotinamide-D-ribonucleotide amidohydrolase, EC 3.5.1.42
   H2O + Nicotinamide ribonucleotide => NH3 + Nicotinate ribonucleotide  (cytosol)

4. Nicotinate D-ribonucleotide:pyrophosphate phosphoribosyltransferase, EC 2.4.2.11
   PPi + Nicotinate ribonucleotide <=> H+ + PRPP + Niacin  (cytosol)

5. Nicotinate-nucleotide:pyrophosphate phosphoribosyltransferase, EC 2.4.2.19
   CO2 + PPi + Nicotinate ribonucleotide <=> 2 H+ + PRPP + Quinolinate  (cytosol)

6. Nicotinate D-ribonucleoside:orthophosphate ribosyltransferase, EC 2.4.2.1
   Phosphate + Nicotinate D-ribonucleoside <=> Niacin + Ribose 1-phosphate  (cytosol)

7. N-Ribosylnicotinamide:orthophosphate ribosyltransferase, EC 2.4.2.1
   Phosphate + N-Ribosylnicotinamide <=> Nicotinamide + Ribose 1-phosphate  (cytosol)

8. Nicotinamide amidohydrolase, EC 3.5.1.19
   H2O + Nicotinamide => NH3 + Niacin  (cytosol)

9. ATP:nicotinamide-nucleotide adenylyltransferase, EC 2.7.7.1, 2.7.7.18
   ATP + Nicotinate ribonucleotide <=> PPi + Deamido-NAD  (cytosol)

10. Deamido-NAD+:L-glutamine amido-ligase (AMP-forming), EC 6.3.5.1
   H2O + ATP + L-Glutamine + Deamido-NAD => NAD + PPi + AMP + L-Glutamate  (cytosol)

11. Deamino-NAD+ nucleotidohydrolase, EC 3.6.1.9, 3.6.1.22
   H2O + Deamido-NAD => AMP + Nicotinate ribonucleotide  (cytosol)

12. Nicotinate D-ribonucleotide phosphohydrolase, EC 3.1.3.5
   H2O + Nicotinate ribonucleotide => Phosphate + H+ + Nicotinate D-ribonucleoside  (cytosol)

13. Nicotinamide ribonucleotide phosphohydrolase, EC 3.1.3.5
   H2O + Nicotinamide ribonucleotide => Phosphate + H+ + N-Ribosylnicotinamide  (cytosol)

14. ATP:NAD+ 2'-phosphotransferase, EC 2.7.1.23
   ATP + NAD => NADP + ADP  (cytosol)

15. L-aspartate oxidase, EC 1.4.3.16
   O2 + L-Aspartate => H2O2 + H+ + Iminoaspartate  (cytosol)

16. quinolinate synthase, EC 2.5.1.72
   Glycerone-phosphate + Iminoaspartate => 2 H2O + Phosphate + H+ + Quinolinate  (cytosol)

17. 2,3-Dimethylmalate hydro-lyase, EC 4.2.1.85
   2,3-Dimethylmalate <=> H2O + Dimethylmaleic acid  (cytosol)

18. Methylitaconate delta2-delta3-isomerase, EC 5.3.3.6
   Methylitaconate <=> Dimethylmaleic acid  (cytosol)